# Degradation of aromatic compounds - Methylomonas paludis
KEGG pathway mpad01220
Organism: Methylomonas paludis (Prokaryotes > Bacteria > other Gammaproteobacteria > Methylomonas)
Genes are placed on KEGG's reference pathway by orthology. The organism may not use every step.
Class: Pathway map

## Reactions
trans-Cinnamate => cis-3-(3-Carboxyethenyl)-3,5-cyclohexadiene-1,2-diol. trans-Cinnamate + Oxygen + NADH + H+ <=> cis-3-(3-Carboxyethenyl)-3,5-cyclohexadiene-1,2-diol + NAD+ (R06783, EC 1.14.12.19). Catalysed by 3-phenylpropionate/trans-cinnamate dioxygenase ferredoxin component: KEF85_11655.
Phenol => 4-Hydroxybenzoate. 4-Hydroxybenzoate <=> Phenol + CO2 (R01238, EC 4.1.1.61). Catalysed by flavin prenyltransferase: KEF85_00900.
Phenylpropanoate => cis-3-(Carboxy-ethyl)-3,5-cyclo-hexadiene-1,2-diol. Phenylpropanoate + Oxygen + NADH + H+ <=> cis-3-(Carboxy-ethyl)-3,5-cyclo-hexadiene-1,2-diol + NAD+ (R06782, EC 1.14.12.19). Catalysed by 3-phenylpropionate/trans-cinnamate dioxygenase ferredoxin component: KEF85_11655.
1-Hydroxymethylnaphthalene => 1-Naphthaldehyde. 1-Hydroxymethylnaphthalene + NAD+ <=> 1-Naphthaldehyde + NADH + H+ (R06917, EC 1.1.1.1). Catalysed by alcohol dehydrogenase, propanol-preferring: KEF85_08200.
(2-Naphthyl)methanol => 2-Naphthaldehyde. (2-Naphthyl)methanol + NAD+ <=> 2-Naphthaldehyde + NADH + H+ (R06927, EC 1.1.1.1). Catalysed by alcohol dehydrogenase, propanol-preferring: KEF85_08200.

## Modules complete in this genome
Methane oxidation, methanotroph, methane => formaldehyde (M00174)
